output_orthofinder_from_HS (PaulineGHG/aucomana): adenine salvage
Organism: an organism or community that the file does not name
3 reactions and 4 genes.

1. adenine deaminase
   H+ + adenine + H2O → ammonium + hypoxanthine  (cytosol)
   Genes: LF82_0034

2. hypoxanthine phosphoribosyltransferase
   hypoxanthine + 5-phospho-α-D-ribose 1-diphosphate → IMP + diphosphate  (cytosol)
   Genes: (LF82_1031) or (LF82_0920)

3. adenine phosphoribosyltransferase
   adenine + 5-phospho-α-D-ribose 1-diphosphate → AMP + diphosphate  (cytosol)
   Genes: LF82_0103